palmitoleate biosynthesis I (from (5Z)-dodec-5-enoate) in an organism or community that the file does not name
Subsystem of GCA_042849935.1 (dienerlab/2026_strain_course), a genome-scale metabolic model of an organism or community that the file does not name. It holds 82 reactions and 10 genes.

1. Dodecanoyl-[acyl-carrier protein]:malonyl-CoA C-acyltransferase(decarboxylating, oxoacyl- and enoyl-reducing), EC 1.3.1.9
   H+ + NADH + (2E)-Dodecenoyl-[acp] -> NAD + Dodecanoyl-ACP  (cytosol)
   Genes: BAABZL010000001_1_3649 or BAABZL010000001_1_4392 or BAABZL010000001_1_556 or BAABZL010000001_1_82
   KEGG R04724; MetaNetX MNXR109080

2. dodecanoyl-[acyl-carrier-protein]:malonyl-[acyl-carrier-protein] C-acyltransferase (decarboxylating), EC 2.3.1.179, 2.3.1.41
   H+ + Dodecanoyl-ACP + Malonyl-acyl-carrierprotein- -> CO2 + 3-oxotetradecanoyl-acp + ACP  (cytosol)
   Genes: BAABZL010000001_1_3649 or BAABZL010000001_1_4392 or BAABZL010000001_1_556 or BAABZL010000001_1_80 or BAABZL010000001_1_84 or BAABZL010000001_1_85
   KEGG R04726; MetaNetX MNXR109082

3. (3R)-3-Hydroxytetradecanoyl-[acyl-carrier-protein]:NADP+ oxidoreductase, EC 2.3.1.85, 2.3.1.86
   NADP + HMA <-> H+ + NADPH + 3-oxotetradecanoyl-acp  (cytosol)
   Genes: BAABZL010000001_1_3649 or BAABZL010000001_1_4392 or BAABZL010000001_1_556 or BAABZL010000001_1_84
   KEGG R04566; MetaNetX MNXR94944

4. Dodecanoyl-[acyl-carrier-protein] hydrolase, EC 3.1.2.21
   H2O + Dodecanoyl-ACP -> H+ + ACP + ddca  (cytosol)
   Genes: BAABZL010000001_1_2815 or BAABZL010000001_1_5420
   KEGG R04014; MetaNetX MNXR108591

5. (3R)-3-Hydroxybutanoyl-[acyl-carrier-protein] hydro-lyase, EC 4.2.1.59
   (R)-3-Hydroxybutanoyl-[acyl-carrier protein] -> H2O + But-2-enoyl-[acyl-carrier protein]  (cytosol)
   Genes: BAABZL010000001_1_87
   KEGG R04428; MetaNetX MNXR94886

6. Butyryl-[acyl-carrier protein]:malonyl-CoA C-acyltransferase(decarboxylating, oxoacyl- and enoyl-reducing), EC 1.3.1.9
   H+ + NADH + But-2-enoyl-[acyl-carrier protein] -> NAD + Butyryl-ACP  (cytosol)
   Genes: BAABZL010000001_1_3649 or BAABZL010000001_1_4392 or BAABZL010000001_1_556 or BAABZL010000001_1_82
   KEGG R04429; MetaNetX MNXR108883

7. butyryl-[acyl-carrier protein]:malonyl-[acyl-carrier-protein] C-acyltransferase (decarboxylating), EC 2.3.1.179, 2.3.1.41
   H+ + Butyryl-ACP + Malonyl-acyl-carrierprotein- -> CO2 + 3-Oxohexanoyl-[acp] + ACP  (cytosol)
   Genes: BAABZL010000001_1_3649 or BAABZL010000001_1_4392 or BAABZL010000001_1_556 or BAABZL010000001_1_80 or BAABZL010000001_1_84 or BAABZL010000001_1_85
   KEGG R04952; MetaNetX MNXR109245

8. (3R)-3-Hydroxyhexanoyl-[acyl-carrier-protein]:NADP+ oxidoreductase, EC 2.3.1.85, 2.3.1.86
   NADP + D-3-Hydroxyhexanoyl-[acp] <-> H+ + NADPH + 3-Oxohexanoyl-[acp]  (cytosol)
   Genes: BAABZL010000001_1_3649 or BAABZL010000001_1_4392 or BAABZL010000001_1_556 or BAABZL010000001_1_84
   KEGG R04953; MetaNetX MNXR94952

9. 3-hydroxyacyl-[acyl-carrier-protein] dehydratase (n-C4:0), EC 4.2.1.59
   (R)-3-Hydroxyacyl-[acyl-carrier protein] <-> H2O + But-2-enoyl-[acyl-carrier protein]  (cytosol)
   Genes: BAABZL010000001_1_87

10. (3R)-3-Hydroxybutanoyl-[acyl-carrier-protein] hydro-lyase, EC 2.3.1.85, 2.3.1.86
   D-3-Hydroxyhexanoyl-[acp] <-> H2O + (2E)-Hexenoyl-[acp]  (cytosol)
   Genes: BAABZL010000001_1_3649 or BAABZL010000001_1_4392 or BAABZL010000001_1_556 or BAABZL010000001_1_84 or BAABZL010000001_1_87
   KEGG R04954; MetaNetX MNXR94887

11. Hexanoyl-[acyl-carrier protein]:malonyl-CoA C-acyltransferase(decarboxylating, oxoacyl- and enoyl-reducing), EC 1.3.1.9
   H+ + NADH + (2E)-Hexenoyl-[acp] -> NAD + Hexanoyl-ACP  (cytosol)
   Genes: BAABZL010000001_1_3649 or BAABZL010000001_1_4392 or BAABZL010000001_1_556 or BAABZL010000001_1_82
   KEGG R04955; MetaNetX MNXR109246

12. hexanoyl-[acyl-carrier protein]:malonyl-[acyl-carrier-protein] C-acyltransferase (decarboxylating), EC 2.3.1.179, 2.3.1.41
   H+ + Hexanoyl-ACP + Malonyl-acyl-carrierprotein- -> CO2 + 3-oxooctanoyl-acp + ACP  (cytosol)
   Genes: BAABZL010000001_1_3649 or BAABZL010000001_1_4392 or BAABZL010000001_1_556 or BAABZL010000001_1_80 or BAABZL010000001_1_84 or BAABZL010000001_1_85
   KEGG R04957; MetaNetX MNXR109248

13. (3R)-3-Hydroxyoctanoyl-[acyl-carrier-protein]:NADP+ oxidoreductase, EC 2.3.1.85, 2.3.1.86
   NADP + (R)-3-Hydroxyoctanoyl-[acyl-carrier protein] <-> H+ + NADPH + 3-oxooctanoyl-acp  (cytosol)
   Genes: BAABZL010000001_1_3649 or BAABZL010000001_1_4392 or BAABZL010000001_1_556 or BAABZL010000001_1_84
   KEGG R04536; MetaNetX MNXR94953

14. (3R)-3-Hydroxypalmitoyl-[acyl-carrier-protein] hydro-lyase, EC 2.3.1.85, 2.3.1.86
   R-3-hydroxypalmitoyl-acyl-carrierprotein- <-> H2O + (2E)-Hexadecenoyl-[acp]  (cytosol)
   Genes: BAABZL010000001_1_3649 or BAABZL010000001_1_4392 or BAABZL010000001_1_556 or BAABZL010000001_1_84 or BAABZL010000001_1_87
   KEGG R04544; MetaNetX MNXR94881

15. Hexadecanoyl-[acyl-carrier protein]:malonyl-CoA C-acyltransferase(decarboxylating, oxoacyl- and enoyl-reducing), EC 1.3.1.9
   H+ + NADH + (2E)-Hexadecenoyl-[acp] -> NAD + hexadecanoyl-acp  (cytosol)
   Genes: BAABZL010000001_1_3649 or BAABZL010000001_1_4392 or BAABZL010000001_1_556 or BAABZL010000001_1_82
   KEGG R04969; MetaNetX MNXR109258

16. trans hexadecenoyl-[acp] reductase, EC 1.3.1.9
   H+ + NADH + (2E)-Hexadecenoyl-[acp] -> NAD + Palmitoyl-ACP  (cytosol)
   Genes: BAABZL010000001_1_82

17. 3-oxoacyl-[acyl-carrier-protein] synthase (n-C18:0), EC 2.3.1.179, 2.3.1.41
   H+ + Malonyl-acyl-carrierprotein- + Palmitoyl-ACP -> CO2 + ACP + 3-Oxooctadecanoyl-[acyl-carrier protein]  (cytosol)
   Genes: BAABZL010000001_1_85

18. 3-oxoacyl-[acyl-carrier-protein] reductase (n-C18:0), EC 1.1.1.100
   H+ + NADPH + 3-Oxooctadecanoyl-[acyl-carrier protein] <-> NADP + R-3-Hydroxyoctadecanoyl-acyl-carrierprotein-  (cytosol)
   Genes: BAABZL010000001_1_84

19. 3-hydroxyacyl-[acyl-carrier-protein] dehydratase (n-C18:0), EC 4.2.1.59
   R-3-Hydroxyoctadecanoyl-acyl-carrierprotein- -> H2O + trans-octadec-2-enoyl-[acyl-carrier protein]  (cytosol)
   Genes: BAABZL010000001_1_87
   KEGG R07764; MetaNetX MNXR94883

20. (3R)-3-Hydroxybutanoyl-[acyl-carrier-protein] hydro-lyase, EC 2.3.1.85, 2.3.1.86
   (R)-3-Hydroxyoctanoyl-[acyl-carrier protein] -> H2O + (2E)-Octenoyl-[acp]  (cytosol)
   Genes: BAABZL010000001_1_3649 or BAABZL010000001_1_4392 or BAABZL010000001_1_556 or BAABZL010000001_1_84 or BAABZL010000001_1_87
   KEGG R04537; MetaNetX MNXR94888

21. Octanoyl-[acyl-carrier protein]:malonyl-CoA C-acyltransferase(decarboxylating, oxoacyl- and enoyl-reducing), EC 1.3.1.9
   H+ + NADH + (2E)-Octenoyl-[acp] -> NAD + Octanoyl-ACP  (cytosol)
   Genes: BAABZL010000001_1_3649 or BAABZL010000001_1_4392 or BAABZL010000001_1_556 or BAABZL010000001_1_82
   KEGG R04958; MetaNetX MNXR109249

22. Octanoyl-[acyl-carrier protein]:malonyl-[acyl-carrier-protein] C-acyltransferase (decarboxylating), EC 2.3.1.179, 2.3.1.41
   H+ + Octanoyl-ACP + Malonyl-acyl-carrierprotein- -> CO2 + 3-oxodecanoyl-acp + ACP  (cytosol)
   Genes: BAABZL010000001_1_3649 or BAABZL010000001_1_4392 or BAABZL010000001_1_556 or BAABZL010000001_1_80 or BAABZL010000001_1_84 or BAABZL010000001_1_85
   KEGG R04960; MetaNetX MNXR109251

23. (3R)-3-Hydroxydecanoyl-[acyl-carrier-protein]:NADP+ oxidoreductase, EC 2.3.1.85, 2.3.1.86
   H+ + NADPH + 3-oxodecanoyl-acp -> NADP + (R)-3-Hydroxydecanoyl-[acyl-carrier protein]  (cytosol)
   Genes: BAABZL010000001_1_3649 or BAABZL010000001_1_4392 or BAABZL010000001_1_556 or BAABZL010000001_1_84
   KEGG R04534; MetaNetX MNXR94941

24. (3R)-3-Hydroxybutanoyl-[acyl-carrier-protein] hydro-lyase, EC 2.3.1.85, 2.3.1.86
   (R)-3-Hydroxydecanoyl-[acyl-carrier protein] <-> H2O + (2E)-Decenoyl-[acp]  (cytosol)
   Genes: BAABZL010000001_1_3649 or BAABZL010000001_1_4392 or BAABZL010000001_1_556 or BAABZL010000001_1_84 or BAABZL010000001_1_87
   KEGG R04535; MetaNetX MNXR94876

25. Decanoyl-[acyl-carrier protein]:malonyl-CoA C-acyltransferase(decarboxylating, oxoacyl- and enoyl-reducing), EC 1.3.1.9
   H+ + NADH + (2E)-Decenoyl-[acp] -> NAD + Decanoyl-ACP  (cytosol)
   Genes: BAABZL010000001_1_3649 or BAABZL010000001_1_4392 or BAABZL010000001_1_556 or BAABZL010000001_1_82
   KEGG R04961; MetaNetX MNXR109252

26. Decanoyl-[acyl-carrier protein]:malonyl-[acyl-carrier-protein] C-acyltransferase (decarboxylating), EC 2.3.1.179, 2.3.1.41
   H+ + Decanoyl-ACP + Malonyl-acyl-carrierprotein- -> CO2 + 3-oxododecanoyl-acp + ACP  (cytosol)
   Genes: BAABZL010000001_1_3649 or BAABZL010000001_1_4392 or BAABZL010000001_1_556 or BAABZL010000001_1_80 or BAABZL010000001_1_84 or BAABZL010000001_1_85
   KEGG R04963; MetaNetX MNXR109254

27. (3R)-3-Hydroxydodecanoyl-[acyl-carrier-protein]:NADP+ oxidoreductase, EC 2.3.1.85, 2.3.1.86
   NADP + D-3-Hydroxydodecanoyl-[acp] <-> H+ + NADPH + 3-oxododecanoyl-acp  (cytosol)
   Genes: BAABZL010000001_1_3649 or BAABZL010000001_1_4392 or BAABZL010000001_1_556 or BAABZL010000001_1_84
   KEGG R04964; MetaNetX MNXR94942

28. fatty-acyl-ACP hydrolase, EC 3.1.2.14
   H2O + Decanoyl-ACP -> H+ + ACP + Decanoate  (cytosol)
   KEGG R08158; MetaNetX MNXR111735

29. fatty-acyl-ACP hydrolase, EC 3.1.2.14
   H2O + Octanoyl-ACP -> H+ + ACP + octanoate  (cytosol)
   KEGG R08157; MetaNetX MNXR111734

30. (3R)-3-Hydroxypalmitoyl-[acyl-carrier-protein] hydro-lyase, EC 2.3.1.85, 2.3.1.86
   HMA <-> H2O + (2E)-Tetradecenoyl-[acp]  (cytosol)
   Genes: BAABZL010000001_1_3649 or BAABZL010000001_1_4392 or BAABZL010000001_1_556 or BAABZL010000001_1_84 or BAABZL010000001_1_87
   KEGG R04568; MetaNetX MNXR94879

31. Tetradecanoyl-[acyl-carrier protein]:malonyl-CoA C-acyltransferase(decarboxylating, oxoacyl- and enoyl-reducing), EC 1.3.1.9
   H+ + NADH + (2E)-Tetradecenoyl-[acp] -> NAD + Myristoyl-ACP  (cytosol)
   Genes: BAABZL010000001_1_3649 or BAABZL010000001_1_4392 or BAABZL010000001_1_556 or BAABZL010000001_1_82
   KEGG R04966; MetaNetX MNXR109255

32. Tetradecanoyl-[acyl-carrier protein]:malonyl-[acyl-carrier-protein] C-acyltransferase (decarboxylating), EC 2.3.1.179, 2.3.1.41
   H+ + Myristoyl-ACP + Malonyl-acyl-carrierprotein- -> CO2 + 3-oxohexadecanoyl-acp + ACP  (cytosol)
   Genes: BAABZL010000001_1_3649 or BAABZL010000001_1_4392 or BAABZL010000001_1_556 or BAABZL010000001_1_80 or BAABZL010000001_1_84 or BAABZL010000001_1_85
   KEGG R04968; MetaNetX MNXR109257

33. (3R)-3-Hydroxypalmitoyl-[acyl-carrier-protein]:NADP+ oxidoreductase, EC 2.3.1.85, 2.3.1.86
   NADP + R-3-hydroxypalmitoyl-acyl-carrierprotein- <-> H+ + NADPH + 3-oxohexadecanoyl-acp  (cytosol)
   Genes: BAABZL010000001_1_3649 or BAABZL010000001_1_4392 or BAABZL010000001_1_556 or BAABZL010000001_1_84
   KEGG R04543; MetaNetX MNXR94946

34. fatty-acyl-ACP hydrolase, EC 3.1.2.14
   H2O + Myristoyl-ACP -> H+ + ACP + Myristic acid  (cytosol)
   KEGG R08159; MetaNetX MNXR111736

35. (3R)-3-Hydroxybutanoyl-[acyl-carrier protein]:NADP+ oxidoreductase, EC 2.3.1.85, 2.3.1.86
   NADP + (R)-3-Hydroxybutanoyl-[acyl-carrier protein] <-> H+ + NADPH + Acetoacetyl-ACP  (cytosol)
   Genes: BAABZL010000001_1_3649 or BAABZL010000001_1_4392 or BAABZL010000001_1_556 or BAABZL010000001_1_84
   KEGG R04533; MetaNetX MNXR94951

36. 4-methyl-3-oxo-hexanoyl-ACP:NADP+ oxidoreductase, EC 1.1.1.100
   H+ + NADPH + 4-methyl-3-oxo-hexanoyl-ACP <-> NADP + 4-methyl-3-hydroxy-hexanoyl-ACP  (cytosol)
   Genes: BAABZL010000001_1_84

37. 6-methyl-3-oxo-octanoyl-ACP:NADP+ oxidoreductase, EC 1.1.1.100
   H+ + NADPH + 6-methyl-3-oxo-octanoyl-ACP <-> NADP + 6-methyl-3-hydroxy-octanoyl-ACP  (cytosol)
   Genes: BAABZL010000001_1_84

38. 8-methyl-3-oxo-decanoyl-ACP:NADP+ oxidoreductase, EC 1.1.1.100
   H+ + NADPH + 8-methyl-3-oxo-decanoyl-ACP <-> NADP + 8-methyl-3-hydroxy-decanoyl-ACP  (cytosol)
   Genes: BAABZL010000001_1_84

39. 10-methyl-3-oxo-dodecanoyl-ACP:NADP+ oxidoreductase, EC 1.1.1.100
   H+ + NADPH + 10-methyl-3-oxo-dodecanoyl-ACP <-> NADP + 10-methyl-3-hydroxy-dodecanoyl-ACP  (cytosol)
   Genes: BAABZL010000001_1_84

40. 12-methyl-3-oxo-tetra-decanoyl-ACP:NADP+ oxidoreductase, EC 1.1.1.100
   H+ + NADPH + 12-methyl-3-oxo-tetra-decanoyl-ACP <-> NADP + 12-methyl-3-hydroxy-tetra-decanoyl-ACP  (cytosol)
   Genes: BAABZL010000001_1_84

41. 14-methyl-3-oxo-hexa-decanoyl-ACP:NADP+ oxidoreductase, EC 1.1.1.100
   H+ + NADPH + 14-methyl-3-oxo-hexa-decanoyl-ACP <-> NADP + 14-methyl-3-hydroxy-hexa-decanoyl-ACP  (cytosol)
   Genes: BAABZL010000001_1_84

42. 5-methyl-3-oxo-hexanoyl-ACP:NADP+ oxidoreductase, EC 1.1.1.100
   H+ + NADPH + 5-methyl-3-oxo-hexanoyl-ACP <-> NADP + 5-methyl-3-hydroxy-hexanoyl-ACP  (cytosol)
   Genes: BAABZL010000001_1_84

43. 7-methyl-3-oxo-octanoyl-ACP:NADP+ oxidoreductase, EC 1.1.1.100
   H+ + NADPH + 7-methyl-3-oxo-octanoyl-ACP <-> NADP + 7-methyl-3-hydroxy-octanoyl-ACP  (cytosol)
   Genes: BAABZL010000001_1_84

44. 9-methyl-3-oxo-decanoyl-ACP:NADP+ oxidoreductase, EC 1.1.1.100
   H+ + NADPH + 9-methyl-3-oxo-decanoyl-ACP <-> NADP + 9-methyl-3-hydroxy-decanoyl-ACP  (cytosol)
   Genes: BAABZL010000001_1_84

45. 11-methyl-3-oxo-dodecanoyl-ACP:NADP+ oxidoreductase, EC 1.1.1.100
   H+ + NADPH + 11-methyl-3-oxo-dodecanoyl-ACP <-> NADP + 11-methyl-3-hydroxy-dodecanoyl-ACP  (cytosol)
   Genes: BAABZL010000001_1_84

46. 13-methyl-3-oxo-tetra-decanoyl-ACP:NADP+ oxidoreductase, EC 1.1.1.100
   H+ + NADPH + 13-methyl-3-oxo-tetra-decanoyl-ACP <-> NADP + 13-methyl-3-hydroxy-tetra-decanoyl-ACP  (cytosol)
   Genes: BAABZL010000001_1_84

47. 15-methyl-3-oxo-hexa-decanoyl-ACP:NADP+ oxidoreductase, EC 1.1.1.100
   H+ + NADPH + 15-methyl-3-oxo-hexa-decanoyl-ACP <-> NADP + 15-methyl-3-hydroxy-hexa-decanoyl-ACP  (cytosol)
   Genes: BAABZL010000001_1_84

48. 4-methyl-3-oxo-pentanoyl-ACP:NADP+ oxidoreductase, EC 1.1.1.100
   H+ + NADPH + 4-methyl-3-oxo-pentanoyl-ACP <-> NADP + 4-methyl-3-hydroxy-pentanoyl-ACP  (cytosol)
   Genes: BAABZL010000001_1_84

49. 6-methyl-3-oxo-heptanoyl-ACP:NADP+ oxidoreductase, EC 1.1.1.100
   H+ + NADPH + 6-methyl-3-oxo-heptanoyl-ACP <-> NADP + 6-methyl-3-hydroxy-heptanoyl-ACP  (cytosol)
   Genes: BAABZL010000001_1_84

50. 8-methyl-3-oxo-nonanoyl-ACP:NADP+ oxidoreductase, EC 1.1.1.100
   H+ + NADPH + 8-methyl-3-oxo-nonanoyl-ACP <-> NADP + 8-methyl-3-hydroxy-nonanoyl-ACP  (cytosol)
   Genes: BAABZL010000001_1_84

51. 10-methyl-3-oxo-undecanoyl-ACP:NADP+ oxidoreductase, EC 1.1.1.100
   H+ + NADPH + 10-methyl-3-oxo-undecanoyl-ACP <-> NADP + 10-methyl-3-hydroxy-undecanoyl-ACP  (cytosol)
   Genes: BAABZL010000001_1_84

52. 12-methyl-3-oxo-tridecanoyl-ACP:NADP+ oxidoreductase, EC 1.1.1.100
   H+ + NADPH + 12-methyl-3-oxo-tridecanoyl-ACP <-> NADP + 12-methyl-3-hydroxy-tridecanoyl-ACP  (cytosol)
   Genes: BAABZL010000001_1_84

53. 14-methyl-3-oxo-pentadecanoyl-ACP:NADP+ oxidoreductase, EC 1.1.1.100
   H+ + NADPH + 14-methyl-3-oxo-pentadecanoyl-ACP <-> NADP + 14-methyl-3-hydroxy-pentadecanoyl-ACP  (cytosol)
   Genes: BAABZL010000001_1_84

54. 3-Hydroxyoctodecanoyl-ACP:NADP+ oxidoreductase, EC 1.1.1.100
   H+ + NADPH + 3-Oxooctodecanoyl-ACP <-> NADP + 3-Hydroxyoctodecanoyl-ACP  (cytosol)
   Genes: BAABZL010000001_1_84

55. acyl-[acyl-carrier-protein]:NAD+ oxidoreductase, EC 1.3.1.9
   H+ + NADH + trans-2,3-Dehydroacyl-[acyl-carrier protein] -> NAD + Acyl-[acyl-carrier protein]  (cytosol)
   Genes: BAABZL010000001_1_82
   KEGG R01403; MetaNetX MNXR106970

56. (3R)-3-Hydroxypalmitoyl-[acyl-carrier protein] hydro-lyase, EC 4.2.1.59
   R-3-hydroxypalmitoyl-acyl-carrierprotein- <-> H2O + 2-Hexadecenoyl-[acyl-carrier protein]  (cytosol)
   Genes: BAABZL010000001_1_87

57. rxn07579, EC 1.3.1.9
   H+ + NADH + (2E)-Octadecenoyl-[acp] -> NAD + Stearoyl-[acyl-carrier protein]  (cytosol)
   Genes: BAABZL010000001_1_82
   KEGG R07765; MetaNetX MNXR111353

58. RXN-9548, EC 3.1.2.14
   H2O + Stearoyl-[acyl-carrier protein] -> H+ + ACP + ocdca  (cytosol)

59. 3-oxoacyl-[acyl-carrier-protein] synthase (n-C12:1), EC 2.3.1.179, 2.3.1.41
   H+ + Malonyl-acyl-carrierprotein- + cis-dec-3-enoyl-[acyl-carrier protein] -> CO2 + ACP + 3-oxo-cis-dodec-5-enoyl-[acyl-carrier protein]  (cytosol)
   Genes: BAABZL010000001_1_85

60. 3-oxoacyl-[acyl-carrier-protein] reductase (n-C12:1), EC 1.1.1.100
   H+ + NADPH + 3-oxo-cis-dodec-5-enoyl-[acyl-carrier protein] <-> NADP + (R)-3-hydroxy-cis-dodec-5-enoyl-[acyl-carrier protein]  (cytosol)
   Genes: BAABZL010000001_1_84

61. 3-hydroxyacyl-[acyl-carrier-protein] dehydratase (n-C12:1), EC 4.2.1.59
   (R)-3-hydroxy-cis-dodec-5-enoyl-[acyl-carrier protein] -> H2O + trans-3-cis-5-dodecenoyl-[acyl-carrier protein]  (cytosol)
   Genes: BAABZL010000001_1_87

62. enoyl-[acyl-carrier-protein] reductase (NADH) (n-C12:1), EC 1.3.1.9
   H+ + NADH + trans-3-cis-5-dodecenoyl-[acyl-carrier protein] <-> NAD + cis-dodec-5-enoyl-[acyl-carrier protein]  (cytosol)
   Genes: BAABZL010000001_1_82

63. 3-oxoacyl-[acyl-carrier-protein] synthase (n-C14:1), EC 2.3.1.179, 2.3.1.41
   H+ + Malonyl-acyl-carrierprotein- + cis-dodec-5-enoyl-[acyl-carrier protein] -> CO2 + ACP + 3-oxo-cis-myristol-7-eoyl-[acyl-carrier protein]  (cytosol)
   Genes: BAABZL010000001_1_85

64. 3-oxoacyl-[acyl-carrier-protein] reductase (n-C14:1), EC 1.1.1.100
   H+ + NADPH + 3-oxo-cis-myristol-7-eoyl-[acyl-carrier protein] <-> NADP + (R)-3-hydroxy-cis-myristol-7-eoyl-[acyl-carrier protein]  (cytosol)
   Genes: BAABZL010000001_1_84

65. 3-hydroxyacyl-[acyl-carrier-protein] dehydratase (n-C14:1), EC 4.2.1.59
   (R)-3-hydroxy-cis-myristol-7-eoyl-[acyl-carrier protein] -> H2O + trans-3-cis-7-myristoleoyl-[acyl-carrier protein]  (cytosol)
   Genes: BAABZL010000001_1_87

66. enoyl-[acyl-carrier-protein] reductase (NADH) (n-C14:1), EC 1.3.1.9
   H+ + NADH + trans-3-cis-7-myristoleoyl-[acyl-carrier protein] <-> NAD + Tetradecenoyl-ACP  (cytosol)
   Genes: BAABZL010000001_1_82

67. 3-oxoacyl-[acyl-carrier-protein] synthase (n-C16:1), EC 2.3.1.179, 2.3.1.41
   H+ + Malonyl-acyl-carrierprotein- + Tetradecenoyl-ACP -> CO2 + ACP + 3-oxo-cis-palm-9-eoyl-[acyl-carrier protein]  (cytosol)
   Genes: BAABZL010000001_1_85

68. 3-oxoacyl-[acyl-carrier-protein] reductase (n-C16:1), EC 1.1.1.100
   H+ + NADPH + 3-oxo-cis-palm-9-eoyl-[acyl-carrier protein] <-> NADP + (R)-3-hydroxy-cis-palm-9-eoyl-[acyl-carrier protein]  (cytosol)
   Genes: BAABZL010000001_1_84

69. 3-hydroxyacyl-[acyl-carrier-protein] dehydratase (n-C16:1), EC 4.2.1.59
   (R)-3-hydroxy-cis-palm-9-eoyl-[acyl-carrier protein] -> H2O + trans-3-cis-9-palmitoleoyl-[acyl-carrier protein]  (cytosol)
   Genes: BAABZL010000001_1_87

70. enoyl-[acyl-carrier-protein] reductase (NADH) (n-C16:1), EC 1.3.1.9
   H+ + NADH + trans-3-cis-9-palmitoleoyl-[acyl-carrier protein] <-> NAD + Hexadecenoyl-ACP  (cytosol)
   Genes: BAABZL010000001_1_82

71. 3-oxoacyl-[acyl-carrier-protein] synthase (n-C18:1), EC 2.3.1.179, 2.3.1.41
   H+ + Malonyl-acyl-carrierprotein- + Hexadecenoyl-ACP -> CO2 + ACP + 3-oxo-cis-vacc-11-enoyl-[acyl-carrier protein]  (cytosol)
   Genes: BAABZL010000001_1_85

72. 3-oxoacyl-[acyl-carrier-protein] reductase (n-C18:1), EC 1.1.1.100
   H+ + NADPH + 3-oxo-cis-vacc-11-enoyl-[acyl-carrier protein] <-> NADP + (R)-3-hydroxy-cis-vacc-11-enoyl-[acyl-carrier protein]  (cytosol)
   Genes: BAABZL010000001_1_84

73. 3-hydroxyacyl-[acyl-carrier-protein] dehydratase (n-C18:1), EC 4.2.1.59
   (R)-3-hydroxy-cis-vacc-11-enoyl-[acyl-carrier protein] -> H2O + trans-3-cis-11-vacceoyl-[acyl-carrier protein]  (cytosol)
   Genes: BAABZL010000001_1_87

74. enoyl-[acyl-carrier-protein] reductase (NADH) (n-C18:1), EC 1.3.1.9
   H+ + NADH + trans-3-cis-11-vacceoyl-[acyl-carrier protein] <-> NAD + Octadecenoyl-ACP  (cytosol)
   Genes: BAABZL010000001_1_82

75. fatty-acyl-ACP hydrolase, EC 3.1.2.14
   H2O + Octadecanoyl-ACP -> H+ + ACP + ocdca  (cytosol)

76. b-ketoacyl synthetase (Iso-C14:0), EC 2.3.1.179, 2.3.1.41
   12 H+ + 8 NADPH + 4 Malonyl-acyl-carrierprotein- + Iso-C6:0 ACP -> 4 H2O + 4 CO2 + 8 NADP + 4 ACP + Iso-C14:0 ACP  (cytosol)
   Genes: BAABZL010000001_1_85

77. b-ketoacyl synthetase (Iso-C15:0), EC 2.3.1.179, 2.3.1.41
   12 H+ + 8 NADPH + 4 Malonyl-acyl-carrierprotein- + Iso-C7:0 ACP -> 4 H2O + 4 CO2 + 8 NADP + 4 ACP + iso-C15:0 ACP  (cytosol)
   Genes: BAABZL010000001_1_85

78. b-ketoacyl synthetase (C15:0), EC 2.3.1.179, 2.3.1.41
   15 H+ + 10 NADPH + 5 Malonyl-acyl-carrierprotein- + Fatty Acid (n-C5:0 ACP) -> 5 H2O + 5 CO2 + 10 NADP + 5 ACP + pentadecanoyl-ACP (n-C15:0ACP)  (cytosol)
   Genes: BAABZL010000001_1_85

79. b-ketoacyl synthetase (Iso-C16:0), EC 2.3.1.179, 2.3.1.41
   15 H+ + 10 NADPH + 5 Malonyl-acyl-carrierprotein- + Iso-C6:0 ACP -> 5 H2O + 5 CO2 + 10 NADP + 5 ACP + Iso-C16:0 ACP  (cytosol)
   Genes: BAABZL010000001_1_85

80. b-ketoacyl synthetase (C17:0), EC 2.3.1.179, 2.3.1.41
   18 H+ + 12 NADPH + 6 Malonyl-acyl-carrierprotein- + Fatty Acid (n-C5:0 ACP) -> 6 H2O + 6 CO2 + 12 NADP + 6 ACP + heptadecanoyl-ACP (n-C17:0ACP)  (cytosol)
   Genes: BAABZL010000001_1_85

81. MALONYL-ACPDECARBOX-RXN, EC 2.3.1.179, 2.3.1.41
   H+ + Malonyl-acyl-carrierprotein- -> CO2 + Acetyl-ACP  (cytosol)
   Genes: BAABZL010000001_1_85

82. Acyl-[acyl-carrier-protein]:malonyl-[acyl-carrier-protein] C-acyltransferase (decarboxylating), EC 2.3.1.179, 2.3.1.41
   H+ + Malonyl-acyl-carrierprotein- + Acetyl-ACP -> CO2 + Acetoacetyl-ACP + ACP  (cytosol)
   Genes: BAABZL010000001_1_3649 or BAABZL010000001_1_4392 or BAABZL010000001_1_556 or BAABZL010000001_1_80 or BAABZL010000001_1_84 or BAABZL010000001_1_85
   KEGG R04355; MetaNetX MNXR100912

Genes: BAABZL010000001_1_3649, BAABZL010000001_1_4392, BAABZL010000001_1_556, BAABZL010000001_1_82, BAABZL010000001_1_87, BAABZL010000001_1_84, BAABZL010000001_1_80, BAABZL010000001_1_85, BAABZL010000001_1_2815, BAABZL010000001_1_5420